AGORA2 Staphylococcus aureus M0927: Cholesterol metabolism
Organism: Staphylococcus aureus M0927
6 reactions and 5 genes.

- Dimethylallyl diphosphate + Isopentenyl diphosphate -> Geranyl diphosphate + Diphosphate in the cytosol. Dimethylallyltranstransferase (EC 2.5.1.1), encoded by B470_RS14635 and unknown genes. Rhea 22411; KEGG R01658; MetaNetX MNXR97512.
- Geranyl diphosphate + Isopentenyl diphosphate -> Farnesyl diphosphate + Diphosphate in the cytosol. Geranyltranstransferase (EC 2.5.1.10), encoded by B470_RS14635 and unknown genes. Rhea 19364; KEGG R02003; MetaNetX MNXR99634.
- 2 Farnesyl diphosphate -> Dehydrosqualene + 2 Diphosphate in the cytosol. farnesyl-diphosphate:farnesyl-diphosphate farnesyltransferase (4,4-diapophytoene forming), encoded by B470_RS08550. MetaNetX MNXR67183.
- Farnesyl diphosphate + Isopentenyl diphosphate -> 2-trans,6-trans,10-trans-geranylgeranyl diphosphate(3-) + Diphosphate in the cytosol. Farnesyltranstransferase (EC 2.5.1.29), encoded by B470_RS14380 or B470_RS14390. MetaNetX MNXR55435.
- Farnesyl diphosphate + Isopentenyl diphosphate -> Diphosphate + trans,trans,cis-Geranylgeranyl diphosphate in the cytosol. Farnesyltranstransferase (Trans, Trans, Cis-Geranylgeranyl Diphosphate-Generating) (EC 2.5.1.-), encoded by B470_RS13345. MetaNetX MNXR99666.
- CoA + (R)-mevalonate + 2 NADP+ <-> 2 H+ + Hydroxymethylglutaryl-CoA + 2 NADPH in the cytosol. (R)-Mevalonate:NADP+ Oxidoreductase (Coa Acylating) (EC 1.1.1.34), no gene assigned. MetaNetX MNXR2981.

Genes: B470_RS14635, B470_RS08550, B470_RS14380, B470_RS14390, B470_RS13345